Pathway: Metabolic pathways - Myotis brandtii (Brandt's bat) (part 6 of 13)
KEGG pathway myb01100
Organism: Myotis brandtii (Brandt's bat) (Eukaryotes > Animals > Mammals > Chiroptera)
Genes are placed on KEGG's reference pathway by orthology. The organism may not use every step.

[De novo pyrimidine biosynthesis, glutamine (+ PRPP) => UMP (module M00051, partly present)]
Step 2: Carbamoyl phosphate <=> N-Carbamoyl-L-aspartate. Carbamoyl phosphate + L-Aspartate <=> Orthophosphate + N-Carbamoyl-L-aspartate (R01397, EC 2.1.3.2). Catalysed by carbamoyl-phosphate synthase / aspartate carbamoyltransferase / dihydroorotase: CAD.
Step 3: N-Carbamoyl-L-aspartate <=> (S)-Dihydroorotate. (S)-Dihydroorotate + H2O <=> N-Carbamoyl-L-aspartate (R01993, EC 3.5.2.3). Catalysed by carbamoyl-phosphate synthase / aspartate carbamoyltransferase / dihydroorotase: CAD.
Step 4: (S)-Dihydroorotate <=> Orotate. (S)-Dihydroorotate + Quinone <=> Orotate + Hydroquinone (R01868, EC 1.3.5.2). Catalysed by dihydroorotate dehydrogenase: DHODH (102261431).
Step 5: Orotate + 5-Phospho-alpha-D-ribose 1-diphosphate <=> Orotidine 5'-phosphate. Orotidine 5'-phosphate + Diphosphate <=> Orotate + 5-Phospho-alpha-D-ribose 1-diphosphate (R01870, EC 2.4.2.10). Catalysed by uridine monophosphate synthetase: UMPS (102261895).
Step 6: Orotidine 5'-phosphate <=> UMP. Orotidine 5'-phosphate <=> UMP + CO2 (R00965, EC 4.1.1.23). Catalysed by uridine monophosphate synthetase: UMPS.

[Malonate semialdehyde pathway, propanoyl-CoA => acetyl-CoA (module M00013, partly present)]
Step 1: Propanoyl-CoA <=> Propenoyl-CoA. Electron-transferring flavoprotein + Propanoyl-CoA <=> Reduced electron-transferring flavoprotein + Propenoyl-CoA (R04432, EC 1.3.8.1). Catalysed by butyryl-CoA dehydrogenase: ACADS. Alternatively: Propanoyl-CoA + Oxygen <=> Propenoyl-CoA + Hydrogen peroxide (R12356, EC 1.3.3.6). Catalysed by acyl-CoA oxidase: ACOX3, ACOX1.
Step 2: Propenoyl-CoA <=> 3-Hydroxypropionyl-CoA. 3-Hydroxypropionyl-CoA <=> Propenoyl-CoA + H2O (R03045, EC 4.2.1.17). Catalysed by enoyl-CoA hydratase: ECHS1; enoyl-CoA hydratase / 3-hydroxyacyl-CoA dehydrogenase / 3,2-trans-enoyl-CoA isomerase: EHHADH; enoyl-CoA hydratase / long-chain 3-hydroxyacyl-CoA dehydrogenase: HADHA.
Step 3: 3-Hydroxypropionyl-CoA <=> 3-Hydroxypropanoate. 3-Hydroxypropanoate + CoA <=> 3-Hydroxypropionyl-CoA + H2O (R03158, EC 3.1.2.4). Catalysed by 3-hydroxyisobutyryl-CoA hydrolase: HIBCH (102245541).
Step 4: 3-Hydroxypropanoate <=> 3-Oxopropanoate. Reaction R01608. No gene is listed for this step.
Step 5: 3-Oxopropanoate <=> Acetyl-CoA. 3-Oxopropanoate + CoA + NAD+ <=> Acetyl-CoA + CO2 + NADH + H+ (R00705, EC 1.2.1.18, 1.2.1.27). Catalysed by malonate-semialdehyde dehydrogenase (acetylating) / methylmalonate-semialdehyde dehydrogenase: ALDH6A1 (102239284). Alternatively: 3-Oxopropanoate + CoA + NADP+ <=> Acetyl-CoA + CO2 + NADPH + H+ (R00706, EC 1.2.1.18). Catalysed by malonate-semialdehyde dehydrogenase (acetylating) / methylmalonate-semialdehyde dehydrogenase: ALDH6A1.

[Heme biosynthesis, bacteria, glutamyl-tRNA => coproporphyrin III => heme (module M00926, partly present)]
Step 1: L-Glutamyl-tRNA(Glu) <=> (S)-4-Amino-5-oxopentanoate. Reaction R04109. No gene is listed for this step.
Step 2: (S)-4-Amino-5-oxopentanoate <=> 5-Aminolevulinate. Reaction R02272. No gene is listed for this step.
Step 3: 5-Aminolevulinate <=> Porphobilinogen. Reaction R00036 (ALAD), as in step 2 of module M00868.
Step 4: Porphobilinogen <=> Hydroxymethylbilane. Reaction R00084 (HMBS), as in step 3 of module M00868.
Step 5: Hydroxymethylbilane <=> Uroporphyrinogen III. Reaction R03165 (UROS), as in step 4 of module M00868.
Step 6: Uroporphyrinogen III <=> Coproporphyrinogen III. Reaction R03197 (UROD), as in step 5 of module M00868.
Step 7: Coproporphyrinogen III <=> Coproporphyrin III. Coproporphyrinogen III + 3 Oxygen <=> Coproporphyrin III + 3 Hydrogen peroxide (R04178, EC 1.3.3.15). Catalysed by protoporphyrinogen/coproporphyrinogen III oxidase: PPOX.
Step 8: Coproporphyrin III <=> Fe-coproporphyrin III. Fe-coproporphyrin III + 2 H+ <=> Coproporphyrin III + Fe2+ (R11329, EC 4.99.1.9). Catalysed by protoporphyrin/coproporphyrin ferrochelatase: FECH.
Step 9: Fe-coproporphyrin III <=> Heme. Reaction R11522. No gene is listed for this step.

[O-glycan biosynthesis, mucin type core (module M00056, partly present)]
Step 1: [Protein]-L-serine + UDP-N-acetyl-D-galactosamine <=> Tn antigen. UDP-N-acetyl-D-galactosamine + [Protein]-L-serine <=> UDP + Tn antigen (R05907, EC 2.4.1.41). Catalysed by polypeptide N-acetylgalactosaminyltransferase: GALNT13 (102238720), GALNT8 (102241782), GALNT1 (102242150), GALNT10 (102243849), GALNT3 (102244460), GALNT16 (102247488), GALNT6 (102247657), GALNT18 (102248250), GALNT11 (102248484), GALNTL5 (102249385), GALNT7 (102258683), GALNT17 (102261493), GALNT15 (102261561), GALNT14 (102263208), GALNT5 (102263452), GALNTL6 (102263695), GALNT2 (102263742), 106724775.
Step 2: Tn antigen <=> Thomsen-Friedenreich antigen. UDP-D-galactose + Tn antigen <=> UDP + Thomsen-Friedenreich antigen (R05908, EC 2.4.1.122). Catalysed by glycoprotein-N-acetylgalactosamine 3-beta-galactosyltransferase: C1GALT1 (102244854), 102250159; C1GALT1-specific chaperone 1: C1GALT1C1 (102247302).
Step 3: Thomsen-Friedenreich antigen <=> (Gal)1 (GalNAc)1 (GlcNAc)1 (Ser/Thr)1. UDP-N-acetyl-D-glucosamine + Thomsen-Friedenreich antigen <=> UDP + G00025 (R05912, EC 2.4.1.102). Catalysed by beta-1,3-galactosyl-O-glycosyl-glycoprotein beta-1,6-N-acetylglucosaminyltransferase: GCNT1 (102248045); N-acetylglucosaminyltransferase 3, mucin type: GCNT3 (102256557); beta-1,6-N-acetylglucosaminyltransferase 4: GCNT4 (102261416).
Step 4: From the product of step 1: Tn antigen <=> (GalNAc)1 (GlcNAc)1 (Ser/Thr)1. Reaction R05909. No gene is listed for this step.
Step 5: (GalNAc)1 (GlcNAc)1 (Ser/Thr)1 <=> (GalNAc)1 (GlcNAc)2 (Ser/Thr)1. UDP-N-acetyl-D-glucosamine + G00028 <=> UDP + G00029 (R05915, EC 2.4.1.148). Catalysed by N-acetylglucosaminyltransferase 3, mucin type: GCNT3.
Step 6: From the product of step 1: Tn antigen <=> (GalNAc)1 (GlcNAc)1 (Ser/Thr)1. UDP-N-acetyl-D-glucosamine + Tn antigen <=> UDP + G00031 (R05910, EC 2.4.1.102). Catalysed by beta-1,3-galactosyl-O-glycosyl-glycoprotein beta-1,6-N-acetylglucosaminyltransferase: GCNT1.

[Purine degradation, xanthine => urea (module M00546, partly present)]
Step 1: Xanthine <=> Urate. Reaction R02103 (XDH), as in step 7 of module M00958. Alternatively: Reaction R02107 (XDH), as in step 7 of module M00958.
Step 2: Urate <=> 5-Hydroxyisourate. Urate + Oxygen + H2O <=> 5-Hydroxyisourate + Hydrogen peroxide (R02106, EC 1.7.3.3). Catalysed by urate oxidase: 102244414.
Step 3: 5-Hydroxyisourate <=> 5-Hydroxy-2-oxo-4-ureido-2,5-dihydro-1H-imidazole-5-carboxylate. 5-Hydroxyisourate + H2O <=> 5-Hydroxy-2-oxo-4-ureido-2,5-dihydro-1H-imidazole-5-carboxylate (R06601, EC 3.5.2.17). Catalysed by 5-hydroxyisourate hydrolase: 102252857.
Step 4: 5-Hydroxy-2-oxo-4-ureido-2,5-dihydro-1H-imidazole-5-carboxylate <=> (S)-Allantoin. Reaction R06604. No gene is listed for this step.
Step 5: (S)-Allantoin <=> Allantoate. Reaction R02425. No gene is listed for this step.
Step 6: Allantoate <=> Urea. Allantoate + H2O <=> (S)-Ureidoglycolate + Urea (R02422, EC 3.5.3.4). Catalysed by allantoicase: ALLC (102258709).

[C21-Steroid hormone biosynthesis, progesterone => cortisol/cortisone (module M00109, partly present)]
Step 1: Progesterone <=> 17alpha-Hydroxyprogesterone. Progesterone + [Reduced NADPH---hemoprotein reductase] + Oxygen <=> 17alpha-Hydroxyprogesterone + [Oxidized NADPH---hemoprotein reductase] + H2O (R02211, EC 1.14.14.19). Catalysed by steroid 17alpha-monooxygenase / 17alpha-hydroxyprogesterone deacetylase: 102259343.
Step 2: 17alpha-Hydroxyprogesterone <=> 11-Deoxycortisol. 17alpha-Hydroxyprogesterone + [Reduced NADPH---hemoprotein reductase] + Oxygen <=> 11-Deoxycortisol + [Oxidized NADPH---hemoprotein reductase] + H2O (R03326, EC 1.14.14.16). Catalysed by steroid 21-monooxygenase: 102254156.
Step 3: 11-Deoxycortisol <=> Cortisol. Reaction R02843. No gene is listed for this step.
Step 4: Cortisol <=> Cortisone. Cortisol + NAD+ <=> Cortisone + NADH + H+ (R02834, EC 1.1.1.-). Catalysed by corticosteroid 11-beta-dehydrogenase isozyme 2: HSD11B2 (102247970). Alternatively: Cortisol + NADP+ <=> Cortisone + NADPH + H+ (R02836, EC 1.1.1.146). Catalysed by corticosteroid 11-beta-dehydrogenase isozyme 1: HSD11B1 (102260050).

[NAD biosynthesis, aspartate => quinolinate => NAD (module M00115, partly present)]
Step 1: L-Aspartate <=> Iminoaspartate. L-Aspartate + NAD+ <=> Iminoaspartate + NADH + H+ (R07410, EC 1.4.1.21). Catalysed by aspartate dehydrogenase: ASPDH (102247701). Alternatively: L-Aspartate + NADP+ <=> Iminoaspartate + NADPH + H+ (R07407, EC 1.4.1.21). Catalysed by aspartate dehydrogenase: ASPDH.
Step 2: Iminoaspartate <=> Quinolinate. Reaction R04292. No gene is listed for this step.
Step 3: Quinolinate <=> Nicotinate D-ribonucleotide. Reaction R03348. No gene is listed for this step.
Step 4: Nicotinate D-ribonucleotide <=> Deamino-NAD+. Reaction R03005 (NMNAT2, NMNAT3, NMNAT1), as in step 8 of module M00912.
Step 5: Deamino-NAD+ <=> NAD+. Reaction R00257 (NADSYN1), as in step 9 of module M00912.

[Glycine cleavage system (module M00621, partly present)]
Step 1: Glycine + Lipoylprotein <=> [Protein]-S8-aminomethyldihydrolipoyllysine + CO2 (R03425, EC 1.4.4.2). Catalysed by glycine cleavage system P protein (glycine dehydrogenase): GLDC.
Step 2: [Protein]-S8-aminomethyldihydrolipoyllysine + Tetrahydrofolate <=> Dihydrolipoylprotein + 5,10-Methylenetetrahydrofolate + Ammonia. Reaction R04125. No gene is listed for this step.
Step 3: Dihydrolipoylprotein <=> Lipoylprotein. Dihydrolipoylprotein + NAD+ <=> Lipoylprotein + NADH + H+ (R03815, EC 1.8.1.4). Catalysed by dihydrolipoyl dehydrogenase: DLD.
Step 4: From the substrate of step 2: Glycine + Tetrahydrofolate <=> Ammonia + 5,10-Methylenetetrahydrofolate. Reaction R01221 (GLDC, DLD), as in step 10 of module M00532.

[Lipoic acid biosynthesis, plants and bacteria, octanoyl-ACP => dihydrolipoyl-E2/H (module M00881, partly present)]
Step 1: Octanoyl-[acp] <=> [Lipoyl-carrier protein E2]-N6-octanoyl-L-lysine. Octanoyl-[acp] + Lipoyl-carrier protein E2 <=> [Lipoyl-carrier protein E2]-N6-octanoyl-L-lysine + Acyl-carrier protein (R12427, EC 2.3.1.181). Catalysed by lipoyltransferase 1: LIPT1 (102255046).
Step 2: [Lipoyl-carrier protein E2]-N6-octanoyl-L-lysine <=> Enzyme N6-(dihydrolipoyl)lysine. [Lipoyl-carrier protein E2]-N6-octanoyl-L-lysine + [Fe-S] cluster scaffold protein carrying a [4Fe-4S]2+ cluster + 2 S-Adenosyl-L-methionine + 2 Reduced [2Fe-2S] ferredoxin + 8 H+ <=> Enzyme N6-(dihydrolipoyl)lysine + [Fe-S] cluster scaffold protein + 2 Hydrogen sulfide + 4 Fe2+ + 2 L-Methionine + 2 5'-Deoxyadenosine + 2 Oxidized [2Fe-2S] ferredoxin (R12423, EC 2.8.1.8). Catalysed by lipoyl synthase: LIAS (102254331).
Step 3: From the substrate of step 1: Octanoyl-[acp] <=> [Glycine cleavage system H]-N6-octanoyl-L-lysine. Reaction R12428. No gene is listed for this step.
Step 4: [Glycine cleavage system H]-N6-octanoyl-L-lysine <=> Dihydrolipoylprotein. [Glycine cleavage system H]-N6-octanoyl-L-lysine + [Fe-S] cluster scaffold protein carrying a [4Fe-4S]2+ cluster + 2 S-Adenosyl-L-methionine + 2 Reduced [2Fe-2S] ferredoxin + 8 H+ <=> Dihydrolipoylprotein + [Fe-S] cluster scaffold protein + 2 Hydrogen sulfide + 4 Fe2+ + 2 L-Methionine + 2 5'-Deoxyadenosine + 2 Oxidized [2Fe-2S] ferredoxin (R12424, EC 2.8.1.8). Catalysed by lipoyl synthase: LIAS.

[Glycosaminoglycan biosynthesis, linkage tetrasaccharide (module M00057, partly present)]
Step 1: [Protein]-L-serine <=> (Xyl)1 (Ser)1. UDP-D-xylose + [Protein]-L-serine <=> UDP + G00154 (R05925, EC 2.4.2.26). Catalysed by protein xylosyltransferase: XYLT1 (102241358), XYLT2 (102260510).
Step 2: (Xyl)1 (Ser)1 <=> (Gal)1 (Xyl)1 (Ser)1. UDP-D-galactose + G00154 <=> UDP + G00155 (R05926, EC 2.4.1.133). Catalysed by xylosylprotein 4-beta-galactosyltransferase: B4GALT7 (102252387).
Step 3: (Gal)1 (Xyl)1 (Ser)1 <=> (Gal)2 (Xyl)1 (Ser)1. Reaction R05927. No gene is listed for this step.
Step 4: (Gal)2 (Xyl)1 (Ser)1 <=> (Gal)2 (GlcA)1 (Xyl)1 (Ser)1. Reaction R05928. No gene is listed for this step.

[Phosphatidylethanolamine (PE) biosynthesis, PA => PS => PE (module M00093, partly present)]
Step 1: Phosphatidate <=> CDP-diacylglycerol. CTP + Phosphatidate <=> Diphosphate + CDP-diacylglycerol (R01799, EC 2.7.7.41). Catalysed by phosphatidate cytidylyltransferase: CDS2 (102242779), CDS1 (102242896).
Step 2: CDP-diacylglycerol <=> Phosphatidylserine. Reaction R01800. No gene is listed for this step.
Step 3: Phosphatidylserine <=> Phosphatidylethanolamine. Phosphatidylserine <=> Phosphatidylethanolamine + CO2 (R02055, EC 4.1.1.65). Catalysed by phosphatidylserine decarboxylase: PISD (102241754).

[Further reactions]
Obtusifoliol <=> 4alpha-Methyl-5alpha-ergosta-8,14,24(28)-trien-3beta-ol. Obtusifoliol + 3 [Reduced NADPH---hemoprotein reductase] + 3 Oxygen <=> 4alpha-Methyl-5alpha-ergosta-8,14,24(28)-trien-3beta-ol + Formate + 3 [Oxidized NADPH---hemoprotein reductase] + 4 H2O (R05731, EC 1.14.14.154). Catalysed by sterol 14alpha-demethylase: 102261507.
4alpha-Methyl-5alpha-ergosta-8,14,24(28)-trien-3beta-ol <=> 4alpha-Methylfecosterol. 4alpha-Methyl-5alpha-ergosta-8,14,24(28)-trien-3beta-ol + NADPH + H+ <=> 4alpha-Methylfecosterol + NADP+ (R07483, EC 1.3.1.70). Catalysed by Delta14-sterol reductase: TM7SF2.
4alpha-Methylfecosterol <=> 24-Methylenelophenol (R07484, EC 5.3.3.5). Catalysed by cholestenol Delta-isomerase: EBP.
Delta7-Avenasterol <=> 5-Dehydroavenasterol. Delta7-Avenasterol + 2 Ferrocytochrome b5 + Oxygen + 2 H+ <=> 5-Dehydroavenasterol + 2 Ferricytochrome b5 + 2 H2O (R07486, EC 1.14.19.20). Catalysed by Delta7-sterol 5-desaturase: SC5D.
Isofucosterol <=> beta-Sitosterol. Isofucosterol + NADPH + H+ <=> beta-Sitosterol + NADP+ (R07488, EC 1.3.1.-). Catalysed by Delta24-sterol reductase: DHCR24.
Episterol <=> 5-Dehydroepisterol. Episterol + 2 Ferrocytochrome b5 + Oxygen + 2 H+ <=> 5-Dehydroepisterol + 2 Ferricytochrome b5 + 2 H2O (R07491, EC 1.14.19.20). Catalysed by Delta7-sterol 5-desaturase: SC5D.
24-Methylenecholesterol <=> Campesterol. 24-Methylenecholesterol + NADPH + H+ <=> Campesterol + NADP+ (R07493, EC 1.3.1.-). Catalysed by Delta24-sterol reductase: DHCR24.
(3S)-Citramalyl-CoA <=> Acetyl-CoA + Pyruvate (R00237, EC 4.1.3.25). Catalysed by (S)-citramalyl-CoA lyase: CLYBL (102244858).
OPC8-CoA <=> trans-2-Enoyl-OPC8-CoA. OPC8-CoA + FAD <=> trans-2-Enoyl-OPC8-CoA + FADH2 (R07888, EC 1.3.3.6). Catalysed by acyl-CoA oxidase: ACOX3, ACOX1.
3-Oxo-OPC8-CoA <=> OPC6-CoA. OPC6-CoA + Acetyl-CoA <=> CoA + 3-Oxo-OPC8-CoA (R07891, EC 2.3.1.16). Catalysed by acetyl-CoA acyltransferase 1: ACAA1.
OPC6-CoA <=> trans-2-Enoyl-OPC6-CoA. OPC6-CoA + FAD <=> trans-2-Enoyl-OPC6-CoA + FADH2 (R07892, EC 1.3.3.6). Catalysed by acyl-CoA oxidase: ACOX3, ACOX1.
3-Oxo-OPC6-CoA <=> OPC4-CoA. OPC4-CoA + Acetyl-CoA <=> CoA + 3-Oxo-OPC6-CoA (R07895, EC 2.3.1.16). Catalysed by acetyl-CoA acyltransferase 1: ACAA1.
OPC4-CoA <=> trans-2-Enoyl-OPC4-CoA. OPC4-CoA + FAD <=> trans-2-Enoyl-OPC4-CoA + FADH2 (R07896, EC 1.3.3.6). Catalysed by acyl-CoA oxidase: ACOX3, ACOX1.
3-Oxo-OPC4-CoA <=> (+)-7-Isojasmonic acid CoA. (+)-7-Isojasmonic acid CoA + Acetyl-CoA <=> CoA + 3-Oxo-OPC4-CoA (R07899, EC 2.3.1.16). Catalysed by acetyl-CoA acyltransferase 1: ACAA1.
Pyruvate <=> Oxaloacetate. ATP + Pyruvate + HCO3- <=> ADP + Orthophosphate + Oxaloacetate (R00344, EC 6.4.1.1). Catalysed by pyruvate carboxylase: PC (102245998).
Citrate <=> Acetyl-CoA. ATP + Citrate + CoA <=> ADP + Orthophosphate + Acetyl-CoA + Oxaloacetate (R00352, EC 2.3.3.8). Catalysed by ATP citrate (pro-S)-lyase: ACLY (102246873).
(2S)-Ethylmalonyl-CoA <=> (2R)-Ethylmalonyl-CoA (R09979, EC 5.1.99.1). Catalysed by methylmalonyl-CoA/ethylmalonyl-CoA epimerase: MCEE.
2-Oxoglutarate <=> L-Glutamate. L-Glutamate + NADP+ + H2O <=> 2-Oxoglutarate + Ammonia + NADPH + H+ (R00248, EC 1.4.1.3). Catalysed by glutamate dehydrogenase (NAD(P)+): GLUD1 (102258624).
D-Erythrose 4-phosphate + Glycerone phosphate <=> Sedoheptulose 1,7-bisphosphate. Sedoheptulose 1,7-bisphosphate <=> Glycerone phosphate + D-Erythrose 4-phosphate (R01829, EC 4.1.2.13). Catalysed by fructose-bisphosphate aldolase, class I: ALDOC, ALDOB, 102256526, ALDOA.
7,8-Dihydroneopterin 3'-triphosphate <=> 7,8-Dihydroneopterin. 7,8-Dihydroneopterin 3'-triphosphate + 3 H2O <=> 7,8-Dihydroneopterin + 3 Orthophosphate (R04620, EC 3.1.3.1). Catalysed by alkaline phosphatase: ALPI (102250399), 102251000, ALPL (102259066).
Dihydropteroate <=> Dihydrofolate. ATP + Dihydropteroate + L-Glutamate <=> ADP + Orthophosphate + Dihydrofolate (R02237, EC 6.3.2.17). Catalysed by folylpolyglutamate synthase: FPGS (102263871).
Dihydrofolate <=> Tetrahydrofolate. Tetrahydrofolate + NAD+ <=> Dihydrofolate + NADH + H+ (R00936, EC 1.5.1.3). Catalysed by dihydrofolate reductase: 102239982, DHFR (102251066).
Dihydrofolate <=> Tetrahydrofolate. Tetrahydrofolate + NADP+ <=> Dihydrofolate + NADPH + H+ (R00939, EC 1.5.1.3). Catalysed by dihydrofolate reductase: 102239982, DHFR.
3-Methyl-2-oxobutanoic acid <=> L-Valine. L-Valine + 2-Oxoglutarate <=> 3-Methyl-2-oxobutanoic acid + L-Glutamate (R01214, EC 2.6.1.42). Catalysed by branched-chain amino acid aminotransferase: BCAT1, BCAT2.
(S)-3-Methyl-2-oxopentanoic acid <=> L-Isoleucine. L-Isoleucine + 2-Oxoglutarate <=> (S)-3-Methyl-2-oxopentanoic acid + L-Glutamate (R02199, EC 2.6.1.42). Catalysed by branched-chain amino acid aminotransferase: BCAT1, BCAT2.
D-Glycerate <=> 2-Phospho-D-glycerate. D-Glycerate + ATP <=> 2-Phospho-D-glycerate + ADP (R08572, EC 2.7.1.165). Catalysed by glycerate 2-kinase: GLYCTK (102245677).
L-Glutamate <=> L-Glutamyl-tRNA(Glu). tRNA(Glu) + L-Glutamate + ATP <=> L-Glutamyl-tRNA(Glu) + Diphosphate + AMP (R05578, EC 6.1.1.17). Catalysed by glutamyl-tRNA synthetase: EARS2 (102259274); bifunctional glutamyl/prolyl-tRNA synthetase: EPRS1 (102250374).
Malonyl-[acp] methyl ester <=> 3-Ketoglutaryl-[acp] methyl ester. Malonyl-[acp] methyl ester + Malonyl-[acyl-carrier protein] <=> 3-Ketoglutaryl-[acp] methyl ester + CO2 + Acyl-carrier protein (R10115, EC 2.3.1.179). Catalysed by 3-oxoacyl-[acyl-carrier-protein] synthase II: OXSM.
Glutaryl-[acp] methyl ester <=> 3-Ketopimeloyl-[acp] methyl ester. Glutaryl-[acp] methyl ester + Malonyl-[acyl-carrier protein] <=> 3-Ketopimeloyl-[acp] methyl ester + CO2 + Acyl-carrier protein (R10119, EC 2.3.1.179). Catalysed by 3-oxoacyl-[acyl-carrier-protein] synthase II: OXSM.
Dodecanoyl-[acyl-carrier protein] <=> Dodecanoic acid. Dodecanoyl-[acyl-carrier protein] + H2O <=> Acyl-carrier protein + Dodecanoic acid (R04014, EC 3.1.2.21). Catalysed by medium-chain acyl-[acyl-carrier-protein] hydrolase: OLAH (102239550).
Uridine <=> alpha-D-Ribose 1-phosphate. Uridine + Orthophosphate <=> Uracil + alpha-D-Ribose 1-phosphate (R01876, EC 2.4.2.3). Catalysed by uridine phosphorylase: UPP2 (102243689), UPP1 (102255555).
Riboflavin <=> FMN. ATP + Riboflavin <=> ADP + FMN (R00549, EC 2.7.1.26). Catalysed by riboflavin kinase: RFK (102238775).
FMN <=> FAD. ATP + FMN <=> Diphosphate + FAD (R00161, EC 2.7.7.2). Catalysed by FAD synthetase: FLAD1 (102247070).
5-Methoxy-2-methyl-3-(all-trans-polyprenyl)benzene-1,4-diol <=> 3-Demethylubiquinol. 5-Methoxy-2-methyl-3-(all-trans-polyprenyl)benzene-1,4-diol + Reduced acceptor + Oxygen <=> 3-Demethylubiquinol + Acceptor + H2O (R12067, EC 1.14.99.60). Catalysed by 3-demethoxyubiquinol 3-hydroxylase: COQ7.
L-Cystathionine <=> L-Homocysteine. L-Cystathionine + H2O <=> L-Homocysteine + Ammonia + Pyruvate (R01286, EC 4.4.1.13). Catalysed by kynurenine---oxoglutarate transaminase / cysteine-S-conjugate beta-lyase / glutamine---phenylpyruvate transaminase: KYAT1 (102246710), KYAT3 (102246937).
L-Homocysteine <=> L-Methionine. 5-Methyltetrahydrofolate + L-Homocysteine <=> Tetrahydrofolate + L-Methionine (R00946, EC 2.1.1.13). Catalysed by 5-methyltetrahydrofolate--homocysteine methyltransferase: MTR (102263870).
Cob(II)yrinate a,c diamide <=> Adenosyl cobyrinate a,c diamide. 2 ATP + 2 Cob(II)yrinate a,c diamide + [Reduced NADPH---hemoprotein reductase] <=> 2 Triphosphate + 2 Adenosyl cobyrinate a,c diamide + [Oxidized NADPH---hemoprotein reductase] (R12184, EC 2.5.1.17). Catalysed by cob(I)alamin adenosyltransferase: MMAB (102248109).
5-Carboxy-2-pentenoyl-CoA <=> (3S)-3-Hydroxyadipyl-CoA. 5-Carboxy-2-pentenoyl-CoA + H2O <=> (3S)-3-Hydroxyadipyl-CoA (R06942, EC 4.2.1.17). Catalysed by enoyl-CoA hydratase: ECHS1; enoyl-CoA hydratase / 3-hydroxyacyl-CoA dehydrogenase / 3,2-trans-enoyl-CoA isomerase: EHHADH; enoyl-CoA hydratase / long-chain 3-hydroxyacyl-CoA dehydrogenase: HADHA.
(3S)-3-Hydroxyadipyl-CoA <=> 3-Oxoadipyl-CoA. (3S)-3-Hydroxyadipyl-CoA + NAD+ <=> 3-Oxoadipyl-CoA + NADH + H+ (R06941, EC 1.1.1.35). Catalysed by 3-hydroxyacyl-CoA dehydrogenase: HADH; enoyl-CoA hydratase / 3-hydroxyacyl-CoA dehydrogenase / 3,2-trans-enoyl-CoA isomerase: EHHADH.
D-Fructose 6-phosphate <=> D-Mannose 6-phosphate. D-Mannose 6-phosphate <=> D-Fructose 6-phosphate (R00772, EC 5.3.1.8). Catalysed by mannose-6-phosphate isomerase: MPI (102259674).
Oxaloacetate <=> L-Aspartate. L-Aspartate + 2-Oxoglutarate <=> Oxaloacetate + L-Glutamate (R00355, EC 2.6.1.1). Catalysed by aspartate aminotransferase, cytoplasmic: GOT1, GOT1L1; aspartate aminotransferase, mitochondrial: GOT2.
Pyruvate <=> L-Alanine. L-Alanine + 2-Oxoglutarate <=> Pyruvate + L-Glutamate (R00258, EC 2.6.1.2). Catalysed by alanine transaminase: GPT (102240718), GPT2 (102257468).
L-Glutamate <=> N-Acetyl-L-glutamate. Acetyl-CoA + L-Glutamate <=> CoA + N-Acetyl-L-glutamate (R00259, EC 2.3.1.1). Catalysed by N-acetylglutamate synthase: NAGS (102263594).
7,8-Dihydroneopterin 3'-triphosphate <=> 6-Carboxy-5,6,7,8-tetrahydropterin. 7,8-Dihydroneopterin 3'-triphosphate + H2O <=> 6-Carboxy-5,6,7,8-tetrahydropterin + Acetaldehyde + Triphosphate (R09959, EC 4.1.2.50). Catalysed by 6-pyruvoyltetrahydropterin/6-carboxytetrahydropterin synthase: PTS (102262417).
Acetate <=> Acetyl-CoA. ATP + Acetate + CoA <=> AMP + Diphosphate + Acetyl-CoA (R00235, EC 6.2.1.1). Catalysed by acetyl-CoA synthetase: ACSS2 (102242928), ACSS1 (102244717).
L-Gulonate <=> L-Gulono-1,4-lactone. L-Gulono-1,4-lactone + H2O <=> L-Gulonate (R02933, EC 3.1.1.17). Catalysed by gluconolactonase: RGN (102260518).
2-Oxo-3-hydroxy-4-phosphobutanoate <=> O-Phospho-4-hydroxy-L-threonine. O-Phospho-4-hydroxy-L-threonine + 2-Oxoglutarate <=> 2-Oxo-3-hydroxy-4-phosphobutanoate + L-Glutamate (R05085, EC 2.6.1.52). Catalysed by phosphoserine aminotransferase: PSAT1.
Pyridoxine phosphate <=> Pyridoxal phosphate. Pyridoxine phosphate + Oxygen <=> Hydrogen peroxide + Pyridoxal phosphate (R00278, EC 1.4.3.5). Catalysed by pyridoxamine 5'-phosphate oxidase: PNPO (102256056).
Thiamin monophosphate <=> Thiamine. Thiamin monophosphate + H2O <=> Thiamine + Orthophosphate (R02135, EC 3.1.3.1, 3.1.3.2). Catalysed by alkaline phosphatase: ALPI, 102251000, ALPL; low molecular weight phosphotyrosine protein phosphatase: ACP1 (102252686).
Thiamine <=> Thiamin diphosphate. ATP + Thiamine <=> AMP + Thiamin diphosphate (R00619, EC 2.7.6.2). Catalysed by thiamine pyrophosphokinase: TPK1 (102245092).
L-Tryptophan <=> Tryptamine. L-Tryptophan <=> Tryptamine + CO2 (R00685, EC 4.1.1.105, 4.1.1.28). Catalysed by aromatic-L-amino-acid/L-tryptophan decarboxylase: DDC.
2-trans,6-trans-Farnesal <=> Farnesoic acid. 2-trans,6-trans-Farnesal + NAD+ + H2O <=> Farnesoic acid + NADH + H+ (R08146, EC 1.2.1.3). Catalysed by aldehyde dehydrogenase (NAD+): ALDH16A1, ALDH1B1, ALDH2, ALDH3A2.
L-Threonine <=> 2-Oxobutanoate. L-Threonine <=> 2-Oxobutanoate + Ammonia (R00996, EC 4.3.1.19). Catalysed by L-serine/L-threonine ammonia-lyase: 102244075, SDS (102244370).
L-Cystathionine <=> L-Cysteine. L-Cystathionine + H2O <=> L-Cysteine + Ammonia + 2-Oxobutanoate (R01001, EC 4.4.1.1). Catalysed by cystathionine gamma-lyase: CTH (102246657).
7,8-Dihydroneopterin 3'-triphosphate <=> 6-Pyruvoyltetrahydropterin. 7,8-Dihydroneopterin 3'-triphosphate <=> 6-Pyruvoyltetrahydropterin + Triphosphate (R04286, EC 4.2.3.12). Catalysed by 6-pyruvoyltetrahydropterin/6-carboxytetrahydropterin synthase: PTS.
6-Pyruvoyltetrahydropterin <=> Tetrahydrobiopterin. Tetrahydrobiopterin + 2 NADP+ <=> 6-Pyruvoyltetrahydropterin + 2 NADPH + 2 H+ (R08208, EC 1.1.1.153). Catalysed by sepiapterin reductase: SPR (102260321).
L-Tyrosine <=> Tyramine. L-Tyrosine <=> Tyramine + CO2 (R00736, EC 4.1.1.28). Catalysed by aromatic-L-amino-acid/L-tryptophan decarboxylase: DDC.
Ammonia <=> L-Glutamine. ATP + L-Glutamate + Ammonia <=> ADP + Orthophosphate + L-Glutamine (R00253, EC 6.3.1.2). Catalysed by glutamine synthetase: GLUL (102243515).
(2R)-3-Sulfolactate <=> 3-Sulfopyruvate. (2R)-3-Sulfolactate + NAD+ <=> 3-Sulfopyruvate + NADH + H+ (R07136, EC 1.1.1.37). Catalysed by malate dehydrogenase: MDH1; malate dehydrogenase: MDH2.
N-Acetylornithine <=> L-Ornithine. N-Acetylornithine + H2O <=> Acetate + L-Ornithine (R00669, EC 3.5.1.14). Catalysed by aminoacylase: ACY1 (102263075).
L-Aspartate <=> beta-Alanine. L-Aspartate <=> beta-Alanine + CO2 (R00489, EC 4.1.1.11, 4.1.1.15). Catalysed by glutamate decarboxylase: GAD2, GAD1; sulfinoalanine decarboxylase / aspartate 1-decarboxylase: GADL1 (102248777), CSAD (102260711).
(GalNAc)2 (GlcA)1 (LIdoA)1 (S)3 <=> (GalNAc)2 (GlcA)1 (LIdoA)1 (S)2. G13041 + H2O <=> G13042 + Sulfate (R07821, EC 3.1.6.13). Catalysed by iduronate 2-sulfatase: IDS.
Acetoacetate <=> (R)-3-Hydroxybutanoate. (R)-3-Hydroxybutanoate + NAD+ <=> Acetoacetate + NADH + H+ (R01361, EC 1.1.1.30). Catalysed by 3-hydroxybutyrate dehydrogenase: BDH1 (102253903).
Sarcosine <=> Glycine. Sarcosine + H2O + Oxygen <=> Glycine + Formaldehyde + Hydrogen peroxide (R00610, EC 1.5.3.1). Catalysed by sarcosine oxidase / L-pipecolate oxidase: PIPOX (102262000).
L-Serine <=> Pyruvate. L-Serine <=> Pyruvate + Ammonia (R00220, EC 4.3.1.17, 4.3.1.19). Catalysed by L-serine/L-threonine ammonia-lyase: 102244075, SDS.
Spermine <=> 3-Aminopropanal. Spermine + Oxygen + H2O <=> Spermidine + 3-Aminopropanal + Hydrogen peroxide (R09076, EC 1.5.3.16). Catalysed by spermine oxidase: SMOX (102248159).
3-Aminopropanal <=> beta-Alanine. 3-Aminopropanal + NAD+ + H2O <=> beta-Alanine + NADH + H+ (R00904, EC 1.2.1.3, 1.2.1.5). Catalysed by aldehyde dehydrogenase (NAD+): ALDH16A1, ALDH1B1, ALDH2, ALDH3A2; aldehyde dehydrogenase (NAD(P)+): 102255064, ALDH3B1 (102255772), ALDH3A1 (102260012); aldehyde dehydrogenase family 9 member A1: ALDH9A1; aldehyde dehydrogenase family 7 member A1: ALDH7A1.
Caffeine <=> 1,7-Dimethylxanthine. Caffeine + NADPH + Oxygen + H+ <=> 1,7-Dimethylxanthine + NADP+ + Formaldehyde + H2O (R07939, EC 1.14.14.1). Catalysed by cytochrome P450 family 1 subfamily A2: 102262040.
dTDP-glucose <=> dTDP-4-oxo-6-deoxy-D-glucose. dTDP-glucose <=> dTDP-4-oxo-6-deoxy-D-glucose + H2O (R06513, EC 4.2.1.46). Catalysed by dTDP-glucose 4,6-dehydratase: TGDS (102257781).
N-Acetyl-alpha-D-galactosamine 1-phosphate <=> UDP-N-acetyl-D-galactosamine. UTP + N-Acetyl-alpha-D-galactosamine 1-phosphate <=> Diphosphate + UDP-N-acetyl-D-galactosamine (R10183, EC 2.7.7.83). Catalysed by UDP-N-acetylglucosamine/UDP-N-acetylgalactosamine diphosphorylase: UAP1L1, UAP1.
Progesterone <=> 11-Deoxycorticosterone. Progesterone + [Reduced NADPH---hemoprotein reductase] + Oxygen <=> 11-Deoxycorticosterone + [Oxidized NADPH---hemoprotein reductase] + H2O (R02213, EC 1.14.14.16). Catalysed by steroid 21-monooxygenase: 102254156.
Glycerone <=> Glycerone phosphate. ATP + Glycerone <=> ADP + Glycerone phosphate (R01011, EC 2.7.1.29). Catalysed by triose/dihydroxyacetone kinase / FAD-AMP lyase (cyclizing): TKFC (102255909).
L-Arginine <=> Agmatine. L-Arginine <=> Agmatine + CO2 (R00566, EC 4.1.1.19). Catalysed by arginine decarboxylase: AZIN2 (102250478).
(S)-Malate <=> Pyruvate + CO2. (S)-Malate + NADP+ <=> Pyruvate + CO2 + NADPH + H+ (R00216, EC 1.1.1.40). Catalysed by malate dehydrogenase (oxaloacetate-decarboxylating)(NADP+): ME1 (102252205), ME3 (102262615).
Sulfate <=> Adenylyl sulfate. ATP + Sulfate <=> Diphosphate + Adenylyl sulfate (R00529, EC 2.7.7.4). Catalysed by 3'-phosphoadenosine 5'-phosphosulfate synthase: PAPSS2 (102238921), PAPSS1 (102257421).
Adenylyl sulfate <=> 3'-Phosphoadenylyl sulfate. ATP + Adenylyl sulfate <=> ADP + 3'-Phosphoadenylyl sulfate (R00509, EC 2.7.1.25). Catalysed by 3'-phosphoadenosine 5'-phosphosulfate synthase: PAPSS2, PAPSS1.
2,5-Dioxopentanoate <=> 2-Oxoglutarate. 2,5-Dioxopentanoate + NADP+ + H2O <=> 2-Oxoglutarate + NADPH + H+ (R00264, EC 1.2.1.3). Catalysed by aldehyde dehydrogenase (NAD+): ALDH16A1, ALDH1B1, ALDH2, ALDH3A2.
Phenylpyruvate <=> L-Phenylalanine. L-Phenylalanine + 2-Oxoglutarate <=> Phenylpyruvate + L-Glutamate (R00694, EC 2.6.1.1, 2.6.1.5). Catalysed by tyrosine aminotransferase: TAT; aspartate aminotransferase, cytoplasmic: GOT1, GOT1L1; aspartate aminotransferase, mitochondrial: GOT2.
Dihydrolipoylprotein <=> Enzyme N6-(dihydrolipoyl)lysine. Dihydrolipoylprotein + Lipoyl-carrier protein E2 <=> Glycine cleavage system H + Enzyme N6-(dihydrolipoyl)lysine (R12432, EC 2.3.1.204). Catalysed by lipoyltransferase 1: LIPT1.
L-Glutamate 5-semialdehyde <=> L-Glutamate. L-Glutamate 5-semialdehyde + NADP+ + H2O <=> L-Glutamate + NADPH + H+ (R13148, EC 1.2.1.88). Catalysed by 1-pyrroline-5-carboxylate dehydrogenase: ALDH4A1 (102249111).
D-Mannose 6-phosphate <=> 3-Deoxy-D-glycero-D-galacto-non-2-ulopyranosonate 9-phosphate. Phosphoenolpyruvate + D-Mannose 6-phosphate + H2O <=> 3-Deoxy-D-glycero-D-galacto-non-2-ulopyranosonate 9-phosphate + Orthophosphate (R11439, EC 2.5.1.132). Catalysed by sialic acid synthase: NANS.
3-Deoxy-D-glycero-D-galacto-non-2-ulopyranosonate <=> CMP-3-deoxy-D-glycero-D-galacto-non-2-ulopyranosonate. CTP + 3-Deoxy-D-glycero-D-galacto-non-2-ulopyranosonate <=> Diphosphate + CMP-3-deoxy-D-glycero-D-galacto-non-2-ulopyranosonate (R11441, EC 2.7.7.92). Catalysed by N-acylneuraminate/3-deoxy-D-glycero-D-galacto-nononate cytidylyltransferase: CMAS.
UDP-glucuronate <=> UDP-D-xylose. UDP-glucuronate <=> UDP-D-xylose + CO2 (R01384, EC 4.1.1.35). Catalysed by UDP-glucuronate decarboxylase: UXS1 (102246221).
myo-Inositol <=> D-Glucuronate. myo-Inositol + Oxygen <=> D-Glucuronate + H2O (R01184, EC 1.13.99.1). Catalysed by inositol oxygenase: MIOX (102259012).
N-Acetyl-D-glucosamine <=> N-Acetyl-D-glucosamine 6-phosphate. ATP + N-Acetyl-D-glucosamine <=> ADP + N-Acetyl-D-glucosamine 6-phosphate (R01201, EC 2.7.1.59). Catalysed by N-acetylglucosamine kinase: NAGK (102260913).
L-Ornithine <=> Putrescine. L-Ornithine <=> Putrescine + CO2 (R00670, EC 4.1.1.17). Catalysed by ornithine decarboxylase: 102241960, ODC1 (102244329), 102255435, 102257273, 102260824, 102263030.
Lc3Cer <=> Paragloboside. UDP-D-galactose + Lc3Cer <=> UDP + Paragloboside (R05977, EC 2.4.1.275, 2.4.1.-). Catalysed by beta-1,4-galactosyltransferase 1: B4GALT1; beta-1,4-galactosyltransferase 2: B4GALT2; beta-1,4-galactosyltransferase 3: B4GALT3; beta-1,4-galactosyltransferase 4: B4GALT4 (102243483).
Hexadecanoic acid <=> Palmitoyl-CoA. ATP + Hexadecanoic acid + CoA <=> AMP + Palmitoyl-CoA + Diphosphate (R01280, EC 6.2.1.3). Catalysed by long-chain-fatty-acid---CoA ligase: ACSL6 (102241328), 102243112, ACSL3 (102243712), ACSL5 (102247568), ACSL4 (102254767), ACSL1 (102256273); long-chain-fatty-acid---CoA ligase: ACSBG1 (102246668), ACSBG2 (102250099).
